Pathway: Pyruvate metabolism - Escherichia coli B C3029
KEGG pathway ecob00620
Organism: Escherichia coli B C3029 (Prokaryotes > Bacteria > Enterobacteria > Escherichia)
Projected from a reference pathway through KEGG orthologs, so not all of it need apply to this organism.
Class: Metabolism > Carbohydrate metabolism

Pyruvate oxidation, pyruvate => acetyl-CoA (module M00307, complete in this genome):
(1) Pyruvate + Thiamin diphosphate => 2-(alpha-Hydroxyethyl)thiamine diphosphate. Pyruvate + Thiamin diphosphate <=> 2-(alpha-Hydroxyethyl)thiamine diphosphate + CO2 (R00014, EC 1.2.4.1). Catalysed by pyruvate dehydrogenase E1 component: aceE (C3029_04320).
(2) 2-(alpha-Hydroxyethyl)thiamine diphosphate + Enzyme N6-(lipoyl)lysine <=> [Dihydrolipoyllysine-residue acetyltransferase] S-acetyldihydrolipoyllysine + Thiamin diphosphate (R03270, EC 1.2.4.1). Catalysed by pyruvate dehydrogenase E1 component: aceE.
(3) [Dihydrolipoyllysine-residue acetyltransferase] S-acetyldihydrolipoyllysine <=> Acetyl-CoA + Enzyme N6-(dihydrolipoyl)lysine. Acetyl-CoA + Enzyme N6-(dihydrolipoyl)lysine <=> CoA + [Dihydrolipoyllysine-residue acetyltransferase] S-acetyldihydrolipoyllysine (R02569, EC 2.3.1.12). Catalysed by pyruvate dehydrogenase E2 component (dihydrolipoyllysine-residue acetyltransferase): aceF (C3029_04325).
- Alternative to steps 1-3: Pyruvate => Acetyl-CoA. Pyruvate + CoA + NAD+ <=> Acetyl-CoA + CO2 + NADH + H+ (R00209, EC 1.2.1.104). Catalysed by pyruvate dehydrogenase E1 component: aceE; dihydrolipoyl dehydrogenase: C3029_04330; pyruvate dehydrogenase E2 component (dihydrolipoyllysine-residue acetyltransferase): aceF. Alternatively: 2 Reduced ferredoxin + Acetyl-CoA + CO2 + 2 H+ <=> 2 Oxidized ferredoxin + Pyruvate + CoA (R01196, EC 1.2.7.1). Catalysed by pyruvate-ferredoxin/flavodoxin oxidoreductase: C3029_11325. Alternatively: Pyruvate + CoA + Oxidized flavodoxin <=> Acetyl-CoA + CO2 + Reduced flavodoxin (R10866, EC 1.2.8.1). Catalysed by pyruvate-ferredoxin/flavodoxin oxidoreductase: C3029_11325.
(4) Enzyme N6-(dihydrolipoyl)lysine <=> Enzyme N6-(lipoyl)lysine. Enzyme N6-(dihydrolipoyl)lysine + NAD+ <=> Enzyme N6-(lipoyl)lysine + NADH + H+ (R07618, EC 1.8.1.4). Catalysed by dihydrolipoyl dehydrogenase: C3029_04330.

Phosphate acetyltransferase-acetate kinase pathway, acetyl-CoA => acetate (module M00579, complete in this genome):
(1) Acetyl-CoA <=> Acetyl phosphate. Acetyl-CoA + Orthophosphate <=> CoA + Acetyl phosphate (R00230, EC 2.3.1.8). Catalysed by phosphotransacetylase: C3029_16350; phosphate acetyltransferase: C3029_15670.
(2) Acetyl phosphate <=> Acetate. ATP + Acetate <=> ADP + Acetyl phosphate (R00315, EC 2.7.2.1). Catalysed by acetate kinase: C3029_15665.

CAM (Crassulacean acid metabolism), dark (module M00168, complete in this genome):
(1) Phosphoenolpyruvate + CO2 => Oxaloacetate. Orthophosphate + Oxaloacetate <=> H2O + Phosphoenolpyruvate + CO2 (R00345, EC 4.1.1.31). Catalysed by phosphoenolpyruvate carboxylase: C3029_01410.
(2) Oxaloacetate <=> (S)-Malate. (S)-Malate + NAD+ <=> Oxaloacetate + NADH + H+ (R00342, EC 1.1.1.37). Catalysed by malate dehydrogenase: C3029_20165.

Further reactions:
- (S)-Malate <=> Pyruvate + CO2. (S)-Malate + NADP+ <=> Pyruvate + CO2 + NADPH + H+ (R00216, EC 1.1.1.40). Catalysed by malate dehydrogenase (oxaloacetate-decarboxylating)(NADP+): C3029_16375.
- Pyruvate <=> Phosphoenolpyruvate. ATP + Pyruvate + H2O <=> AMP + Phosphoenolpyruvate + Orthophosphate (R00199, EC 2.7.9.2). Catalysed by pyruvate, water dikinase: C3029_12885.
- Phosphoenolpyruvate => Pyruvate. ATP + Pyruvate <=> ADP + Phosphoenolpyruvate (R00200, EC 2.7.1.40). Catalysed by pyruvate kinase: C3029_12745, C3029_13730.
- Acetyl phosphate => Acetate. Acetyl phosphate + H2O <=> Acetate + Orthophosphate (R00317, EC 3.6.1.7). Catalysed by acylphosphatase: C3029_09265.
- Acetyl-CoA + Formate <=> Pyruvate. Acetyl-CoA + Formate <=> CoA + Pyruvate (R00212, EC 2.3.1.54). Catalysed by formate C-acetyltransferase: C3029_08925, C3029_19570.
- Acetate <=> Acetyl adenylate. ATP + Acetate <=> Diphosphate + Acetyl adenylate (R00316, EC 6.2.1.1). Catalysed by acetyl-CoA synthetase: C3029_02005.
- Acetyl adenylate <=> Acetyl-CoA. Acetyl adenylate + CoA <=> AMP + Acetyl-CoA (R00236, EC 6.2.1.1). Catalysed by acetyl-CoA synthetase: C3029_02005.
- Acetyl-CoA => Acetoacetyl-CoA. 2 Acetyl-CoA <=> CoA + Acetoacetyl-CoA (R00238, EC 2.3.1.9). Catalysed by acetyl-CoA C-acetyltransferase: C3029_15305, C3029_18215.
- Acetyl-CoA => (S)-Malate. (S)-Malate + CoA <=> Acetyl-CoA + H2O + Glyoxylate (R00472, EC 2.3.3.9). Catalysed by malate synthase: C3029_01705, C3029_18830.
- (S)-Malate <=> Pyruvate. (S)-Malate + NAD+ <=> Pyruvate + CO2 + NADH + H+ (R00214, EC 1.1.1.38). Catalysed by malate dehydrogenase (oxaloacetate-decarboxylating): C3029_11770.
- Pyruvate => Acetate. Pyruvate + Ubiquinone + H2O <=> Acetate + Ubiquinol + CO2 (R03145, EC 1.2.5.1). Catalysed by pyruvate dehydrogenase (quinone): C3029_08765.
- Acetyl-CoA => Malonyl-CoA. ATP + Acetyl-CoA + HCO3- <=> ADP + Orthophosphate + Malonyl-CoA (R00742, EC 6.4.1.2). Catalysed by acetyl-CoA carboxylase, biotin carboxylase subunit: C3029_20275; acetyl-CoA carboxylase carboxyl transferase subunit alpha: C3029_04695; acetyl-CoA carboxylase carboxyl transferase subunit beta: C3029_15765; acetyl-CoA carboxylase biotin carboxyl carrier protein: C3029_20270.
- Acetyl-CoA <=> Acetate. Acetyl-CoA + Propanoate <=> Acetate + Propanoyl-CoA (R00928, EC 2.8.3.1). Catalysed by propionate CoA-transferase: C3029_02725.
- Acetyl-CoA => alpha-Isopropylmalate. alpha-Isopropylmalate + CoA <=> Acetyl-CoA + 3-Methyl-2-oxobutanoic acid + H2O (R01213, EC 2.3.3.13). Catalysed by 2-isopropylmalate synthase: C3029_04120.
- Pyruvate <=> (R)-Lactate. (R)-Lactate + Quinone <=> Pyruvate + Hydroquinone (R11591, EC 1.1.5.12). Catalysed by D-lactate dehydrogenase (quinone): C3029_14840.
- (R)-Lactate <=> Pyruvate. (R)-Lactate + NAD+ <=> Pyruvate + NADH + H+ (R00704, EC 1.1.1.28). Catalysed by D-lactate dehydrogenase (quinone): C3029_14840; D-lactate dehydrogenase: C3029_11340.
- Oxaloacetate <=> Phosphoenolpyruvate. ATP + Oxaloacetate <=> ADP + Phosphoenolpyruvate + CO2 (R00341, EC 4.1.1.49). Catalysed by phosphoenolpyruvate carboxykinase (ATP): C3029_21035.
- Phosphoenolpyruvate => Pyruvate. Nucleoside triphosphate + Pyruvate <=> NDP + Phosphoenolpyruvate (R02320, EC 2.7.1.40). Catalysed by pyruvate kinase: C3029_12745, C3029_13730.
- (S)-Malate <=> Fumarate. (S)-Malate <=> Fumarate + H2O (R01082, EC 4.2.1.2). Catalysed by fumarate hydratase D: C3029_12740; fumarate hydratase, class I: C3029_02285, C3029_12410; fumarate hydratase, class II: fumC (C3029_12405); fumarate hydratase E: C3029_18390.
- Fumarate => Succinate. Quinone + Succinate <=> Hydroquinone + Fumarate (R02164, EC 1.3.5.1). Catalysed by succinate dehydrogenase flavoprotein subunit: C3029_02470; succinate dehydrogenase iron-sulfur subunit: C3029_02465; succinate dehydrogenase subunit C: C3029_02460; succinate dehydrogenase subunit D: C3029_02455.
- (S)-Malate <=> Oxaloacetate. (S)-Malate + FAD <=> Oxaloacetate + FADH2 (R01257, EC 1.1.5.4). Catalysed by malate dehydrogenase (quinone): C3029_15240.
- (S)-Lactate => Pyruvate. (S)-Lactate + 2 Ferricytochrome c <=> Pyruvate + 2 Ferrocytochrome c + 2 H+ (R00196, EC 1.1.2.3). Catalysed by L-lactate dehydrogenase (cytochrome): lldD (C3029_22160).
- Ethanol <=> Acetaldehyde. Ethanol + NADP+ <=> Acetaldehyde + NADPH + H+ (R00746, EC 1.1.1.2). Catalysed by alcohol/geraniol dehydrogenase (NADP+): C3029_03040; alcohol dehydrogenase (NADP+): C3029_05225.
- Acetaldehyde <=> Acetyl-CoA. Acetaldehyde + CoA + NAD+ <=> Acetyl-CoA + NADH + H+ (R00228, EC 1.2.1.10). Catalysed by aldehyde dehydrogenase: C3029_16335; acetaldehyde dehydrogenase / alcohol dehydrogenase: C3029_10605; acetaldehyde dehydrogenase: C3029_05360.
- Acetaldehyde <=> Acetate. Acetaldehyde + NADP+ + H2O <=> Acetate + NADPH + H+ (R00711, EC 1.2.1.-). Catalysed by aldehyde dehydrogenase: C3029_22055.
- Ethanol <=> Acetaldehyde. Ethanol + NAD+ <=> Acetaldehyde + NADH + H+ (R00754, EC 1.1.1.1). Catalysed by S-(hydroxymethyl)glutathione dehydrogenase / alcohol dehydrogenase: C3029_05385; alcohol dehydrogenase: C3029_16325; acetaldehyde dehydrogenase / alcohol dehydrogenase: C3029_10605; alcohol dehydrogenase, propanol-preferring: adhP (C3029_11765); alcohol dehydrogenase: C3029_22060.
- (R)-S-Lactoylglutathione => (R)-Lactate. (R)-S-Lactoylglutathione + H2O <=> Glutathione + (R)-Lactate (R01736, EC 3.1.2.6). Catalysed by hydroxyacylglutathione hydrolase: C3029_04835, C3029_09045.
- (R)-Lactaldehyde <=> Methylglyoxal. (R)-Lactaldehyde + NAD+ <=> Methylglyoxal + NADH + H+ (R02527, EC 1.1.1.79). Catalysed by glyoxylate/hydroxypyruvate reductase: ghrA (C3029_09605).
- Methylglyoxal => Pyruvate. Methylglyoxal + NAD+ + H2O <=> Pyruvate + NADH + H+ (R00203, EC 1.2.1.22). Catalysed by lactaldehyde dehydrogenase / glycolaldehyde dehydrogenase: C3029_11430.
- (S)-Lactaldehyde => (S)-Lactate. (S)-Lactaldehyde + NAD+ + H2O <=> (S)-Lactate + NADH + H+ (R01446, EC 1.2.1.22). Catalysed by lactaldehyde dehydrogenase / glycolaldehyde dehydrogenase: C3029_11430.
- (R)-S-Lactoylglutathione <=> Methylglyoxal. (R)-S-Lactoylglutathione <=> Glutathione + Methylglyoxal (R02530, EC 4.4.1.5). Catalysed by lactoylglutathione lyase: C3029_12615.

Other genes on the map:
- C3029_21845: D-glycerate dehydrogenase [K00090; EC 1.1.1.79, 1.1.1.81, 1.1.1.215]
- C3029_10280: isomerase/hydrolase [K29029; EC 5.3.2.2]

Compounds on the reference map, across all species:
Pyruvate; Acetyl-CoA; Acetate; Oxaloacetate; Succinate; Formate; Thiamin diphosphate; Phosphoenolpyruvate; Malonyl-CoA; Acetaldehyde; Fumarate; (S)-Malate; (S)-Lactate; Acetyl phosphate; (R)-Lactate; Acetoacetyl-CoA; (S)-Lactaldehyde; Ethanol; Methylglyoxal; (R)-Lactaldehyde; (R)-2-Hydroxybutane-1,2,4-tricarboxylate; (R)-2-Ethylmalate; alpha-Isopropylmalate; Acetylenedicarboxylate; (R)-S-Lactoylglutathione; 2-Hydroxyethylenedicarboxylate; 2-(alpha-Hydroxyethyl)thiamine diphosphate; Acetyl adenylate; 2-Propylmalate; Enzyme N6-(lipoyl)lysine; Enzyme N6-(dihydrolipoyl)lysine; [Dihydrolipoyllysine-residue acetyltransferase] S-acetyldihydrolipoyllysine

Modules complete in this genome:
- Phosphate acetyltransferase-acetate kinase pathway, acetyl-CoA => acetate (M00579)
- CAM (Crassulacean acid metabolism), dark (M00168)
- Pyruvate oxidation, pyruvate => acetyl-CoA (M00307)

Related pathways:
- Glycolysis / Gluconeogenesis; Citrate cycle (TCA cycle); Fatty acid biosynthesis; Alanine, aspartate and glutamate metabolism; Glycine, serine and threonine metabolism; Valine, leucine and isoleucine biosynthesis; Lysine biosynthesis; Glyoxylate and dicarboxylate metabolism; Propanoate metabolism; Butanoate metabolism; Nicotinate and nicotinamide metabolism
